ec042 (PaulineGHG/aucomana): pyruvate fermentation to (S)-acetoin
Organism: an organism or community that the file does not name
3 reactions and 8 genes.

1. putative acetolactate synthase isozyme I small subunit (partial)
   H+ + 2 pyruvate => (S)-2-acetolactate + CO2  (cytosol)
   Genes: (EC042_4026) or (EC042_0080) or (EC042_4025) or (EC042_0079) or (EC042_4146) or (EC042_4147) or (EC042_4756A)

2. RXN-6081
   (S)-2-acetolactate + an oxidized unknown electron carrier + H+ => diacetyl + CO2 + a reduced unknown two electron carrier  (cytosol)

3. Acetoin:NAD+ oxidoreductase
   diacetyl + H+ + NADH => (S)-acetoin + NAD+  (cytosol)
   Genes: EC042_2635

Genes: EC042_4026, EC042_0080, EC042_4025, EC042_0079, EC042_4146, EC042_4147, EC042_4756A, EC042_2635